Cardiolipin Biosynthesis CL(18:0/20:5(5Z,8Z,11Z,14Z,17Z)/16:1(9Z)/20:3(11Z,14Z,17Z)) (SMP0337326)

Organism: Mus musculus
Category: Metabolite Pathway / Metabolic

Description
Cardiolipin (CL) is an important component of the inner mitochondrial membrane where it constitutes about 20% of the total lipid composition. It is essential for the optimal function of numerous enzymes that are involved in mitochondrial energy metabolism (Wikipedia). Cardiolipin biosynthesis occurs mainly in the mitochondria, but there also exists an alternative synthesis route for CDP-diacylglycerol that takes place in the endoplasmic reticulum. This second route may supplement this pathway. All membrane-localized enzymes are coloured dark green in the image. First, dihydroxyacetone phosphate (or glycerone phosphate) from glycolysis is used by the cytosolic enzyme glycerol-3-phosphate dehydrogenase [NAD(+)] to synthesize sn-glycerol 3-phosphate. Second, the mitochondrial outer membrane enzyme glycerol-3-phosphate acyltransferase esterifies an acyl-group to the sn-1 position of sn-glycerol 3-phosphate to form 1-acyl-sn-glycerol 3-phosphate (lysophosphatidic acid or LPA). Third, the enzyme 1-acyl-sn-glycerol-3-phosphate acyltransferase converts LPA into phosphatidic acid (PA or 1,2-diacyl-sn-glycerol 3-phosphate) by esterifying an acyl-group to the sn-2 position of the glycerol backbone. PA is then transferred to the inner mitochondrial membrane to continue cardiolipin synthesis. Fourth, magnesium-dependent phosphatidate cytidylyltransferase catalyzes the conversion of PA into CDP-diacylglycerol. Fifth, CDP-diacylglycerol--glycerol-3-phosphate 3-phosphatidyltransferase synthesizes phosphatidylglycerophosphate (PGP). Sixth, phosphatidylglycerophosphatase and protein-tyrosine phosphatase dephosphorylates PGP to form phosphatidylglycerol (PG). Last, cardiolipin synthase catalyzes the synthesis of cardiolipin by transferring a phosphatidyl group from a second CDP-diacylglycerol to PG. It requires a divalent metal cation cofactor.

References
PMID 3027100, PMID 3755721, PMID 3015943, PMID 1721057, PMID 16682971, PMID 16141072